Valine, leucine and isoleucine biosynthesis - Leclercia sp. Colony189
KEGG pathway ler00290
Organism: Leclercia sp. Colony189 (Prokaryotes > Bacteria > Enterobacteria > Leclercia)
Genes are placed on KEGG's reference pathway by orthology. The organism may not use every step.
Class: Metabolism > Amino acid metabolism

## Valine/isoleucine biosynthesis, pyruvate => valine / 2-oxobutanoate => isoleucine (module M00019, complete in this genome)
(1) Pyruvate => (S)-2-Acetolactate. (S)-2-Acetolactate + CO2 <=> 2 Pyruvate (R00226, EC 2.2.1.6). Catalysed by acetolactate synthase I/II/III large subunit: ilvB (GNG29_00125), ilvI (GNG29_03890), GNG29_18905, GNG29_22250; acetolactate synthase I/III small subunit: ilvN (GNG29_00130), ilvN (GNG29_03895); acetolactate synthase II small subunit: ilvM (GNG29_22245).
(2) (S)-2-Acetolactate <=> 3-Hydroxy-3-methyl-2-oxobutanoic acid (R05071, EC 1.1.1.86). Catalysed by ketol-acid reductoisomerase: ilvC (GNG29_22220).
(3) 3-Hydroxy-3-methyl-2-oxobutanoic acid <=> (R)-2,3-Dihydroxy-3-methylbutanoate. (R)-2,3-Dihydroxy-3-methylbutanoate + NADP+ <=> 3-Hydroxy-3-methyl-2-oxobutanoic acid + NADPH + H+ (R04440, EC 1.1.1.86). Catalysed by ketol-acid reductoisomerase: ilvC.
- Alternative to steps 2-3: (S)-2-Acetolactate => (R)-2,3-Dihydroxy-3-methylbutanoate. (R)-2,3-Dihydroxy-3-methylbutanoate + NADP+ <=> (S)-2-Acetolactate + NADPH + H+ (R04439, EC 1.1.1.86). Catalysed by ketol-acid reductoisomerase: ilvC.
(4) (R)-2,3-Dihydroxy-3-methylbutanoate => 3-Methyl-2-oxobutanoic acid. (R)-2,3-Dihydroxy-3-methylbutanoate <=> 3-Methyl-2-oxobutanoic acid + H2O (R04441, EC 4.2.1.9). Catalysed by dihydroxy-acid dehydratase: ilvD (GNG29_22235).
(5) 3-Methyl-2-oxobutanoic acid => L-Valine. L-Valine + 2-Oxoglutarate <=> 3-Methyl-2-oxobutanoic acid + L-Glutamate (R01214, EC 2.6.1.42). Catalysed by branched-chain amino acid aminotransferase: ilvE (GNG29_22240).
(6) New starting compound: 2-Oxobutanoate => (S)-2-Aceto-2-hydroxybutanoate. Pyruvate + 2-Oxobutanoate <=> (S)-2-Aceto-2-hydroxybutanoate + CO2 (R08648, EC 2.2.1.6). Catalysed by acetolactate synthase I/II/III large subunit: ilvB, ilvI, GNG29_18905, GNG29_22250; acetolactate synthase I/III small subunit: ilvN; acetolactate synthase II small subunit: ilvM.
(7) (S)-2-Aceto-2-hydroxybutanoate <=> (R)-3-Hydroxy-3-methyl-2-oxopentanoate (R05069, EC 1.1.1.86). Catalysed by ketol-acid reductoisomerase: ilvC.
(8) (R)-3-Hydroxy-3-methyl-2-oxopentanoate <=> (R)-2,3-Dihydroxy-3-methylpentanoate. (R)-2,3-Dihydroxy-3-methylpentanoate + NADP+ <=> (R)-3-Hydroxy-3-methyl-2-oxopentanoate + NADPH + H+ (R05068, EC 1.1.1.86). Catalysed by ketol-acid reductoisomerase: ilvC.
(9) (R)-2,3-Dihydroxy-3-methylpentanoate => (S)-3-Methyl-2-oxopentanoic acid. (R)-2,3-Dihydroxy-3-methylpentanoate <=> (S)-3-Methyl-2-oxopentanoic acid + H2O (R05070, EC 4.2.1.9). Catalysed by dihydroxy-acid dehydratase: ilvD.
(10) (S)-3-Methyl-2-oxopentanoic acid => L-Isoleucine. L-Isoleucine + 2-Oxoglutarate <=> (S)-3-Methyl-2-oxopentanoic acid + L-Glutamate (R02199, EC 2.6.1.42). Catalysed by branched-chain amino acid aminotransferase: ilvE.

## Leucine biosynthesis, 2-oxoisovalerate => 2-oxoisocaproate (module M00432, complete in this genome)
(1) 3-Methyl-2-oxobutanoic acid + Acetyl-CoA => alpha-Isopropylmalate. alpha-Isopropylmalate + CoA <=> Acetyl-CoA + 3-Methyl-2-oxobutanoic acid + H2O (R01213, EC 2.3.3.13). Catalysed by 2-isopropylmalate synthase: leuA (GNG29_03875), leuA (GNG29_08200).
(2) alpha-Isopropylmalate <=> (2R,3S)-3-Isopropylmalate. alpha-Isopropylmalate <=> 2-Isopropylmaleate + H2O (R03968, EC 4.2.1.33). Catalysed by 3-isopropylmalate/(R)-2-methylmalate dehydratase large subunit: leuC (GNG29_03865); 3-isopropylmalate/(R)-2-methylmalate dehydratase small subunit: leuD (GNG29_03860). Then: (2R,3S)-3-Isopropylmalate <=> 2-Isopropylmaleate + H2O (R04001, EC 4.2.1.33). Catalysed by 3-isopropylmalate/(R)-2-methylmalate dehydratase large subunit: leuC; 3-isopropylmalate/(R)-2-methylmalate dehydratase small subunit: leuD.
(3) (2R,3S)-3-Isopropylmalate => 4-Methyl-2-oxopentanoate. (2R,3S)-3-Isopropylmalate + NAD+ <=> (2S)-2-Isopropyl-3-oxosuccinate + NADH + H+ (R04426, EC 1.1.1.85). Catalysed by 3-isopropylmalate dehydrogenase: leuB (GNG29_03870). Then: 4-Methyl-2-oxopentanoate + CO2 <=> (2S)-2-Isopropyl-3-oxosuccinate (R01652). Non-enzymatic.

## Isoleucine biosynthesis, pyruvate => 2-oxobutanoate (module M00535, partly present)
(1) Pyruvate => (R)-2-Methylmalate. Reaction R07399. No gene is listed for this step.
(2) (R)-2-Methylmalate => 2-Methylmaleate. (R)-2-Methylmalate <=> 2-Methylmaleate + H2O (R03896, EC 4.2.1.35). Catalysed by 3-isopropylmalate/(R)-2-methylmalate dehydratase large subunit: leuC; 3-isopropylmalate/(R)-2-methylmalate dehydratase small subunit: leuD.
(3) 2-Methylmaleate => D-erythro-3-Methylmalate. 2-Methylmaleate + H2O <=> D-erythro-3-Methylmalate (R03898, EC 4.2.1.35). Catalysed by 3-isopropylmalate/(R)-2-methylmalate dehydratase large subunit: leuC; 3-isopropylmalate/(R)-2-methylmalate dehydratase small subunit: leuD.
(4) D-erythro-3-Methylmalate => 2-Oxobutanoate. 2-Oxobutanoate + CO2 + NADH + H+ <=> D-erythro-3-Methylmalate + NAD+ (R00994, EC 1.1.1.85). Catalysed by 3-isopropylmalate dehydrogenase: leuB.

## Further reactions
- L-Threonine => 2-Oxobutanoate. L-Threonine <=> 2-Oxobutanoate + Ammonia (R00996, EC 4.3.1.19). Catalysed by threonine dehydratase: ilvA (GNG29_22230).
- 3-Methyl-2-oxobutanoic acid <=> L-Valine. L-Valine + Pyruvate <=> 3-Methyl-2-oxobutanoic acid + L-Alanine (R01215, EC 2.6.1.66). Catalysed by valine--pyruvate aminotransferase: avtA (GNG29_00690); alanine-synthesizing transaminase: GNG29_15815.
- L-Leucine <=> 4-Methyl-2-oxopentanoate. L-Leucine + 2-Oxoglutarate <=> 4-Methyl-2-oxopentanoate + L-Glutamate (R01090, EC 2.6.1.42). Catalysed by branched-chain amino acid aminotransferase: ilvE.

## Compounds on the reference map, across all species
Pyruvate; Acetyl-CoA; 2-Oxobutanoate; L-Leucine; 3-Methyl-2-oxobutanoic acid; L-Valine; L-Threonine; 4-Methyl-2-oxopentanoate; L-Isoleucine; (S)-3-Methyl-2-oxopentanoic acid; 2-Methylmaleate; alpha-Isopropylmalate; (R)-2-Methylmalate; 2-Isopropylmaleate; 3-Hydroxy-3-methyl-2-oxobutanoic acid; (2S)-2-Isopropyl-3-oxosuccinate; (R)-2,3-Dihydroxy-3-methylbutanoate; (2R,3S)-3-Isopropylmalate; (S)-2-Aceto-2-hydroxybutanoate; (R)-2,3-Dihydroxy-3-methylpentanoate; (S)-2-Acetolactate; D-erythro-3-Methylmalate; (R)-3-Hydroxy-3-methyl-2-oxopentanoate

## Modules complete in this genome
- Valine/isoleucine biosynthesis, pyruvate => valine / 2-oxobutanoate => isoleucine (M00019)
- Isoleucine biosynthesis, threonine => 2-oxobutanoate => isoleucine (M00570)
- Leucine biosynthesis, 2-oxoisovalerate => 2-oxoisocaproate (M00432)

## Related pathways
- Glycine, serine and threonine metabolism; Valine, leucine and isoleucine degradation; Pyruvate metabolism
